One subsystem of Campylobacter_jejuni_subsp._jejuni_NCTC_11168_SEED_model (dengxiao01/model_contorl), a genome-scale metabolic model of Campylobacter jejuni subsp. jejuni NCTC 11168 = ATCC 700819: 4 reactions and 6 genes.
The model file names no subsystems; reactions are grouped by the subsystem or pathway that their identifiers have in BiGG, VMH, KEGG or MetaCyc, so a group may be only a fragment of its pathway.

reaction | equation | compartment | EC | gene rule | PMID
mnxr100291c3 | H(+) + 2-oxoglutarate + L-glutamine + NADPH ⇌ NADP(+) + 2 L-glutamate | cytoplasm | 1.4.1.13 | peg.7 and peg.9 | -
mnxr100482c3 | CO2 + H2O ⇌ H(+) + hydrogencarbonate | cytoplasm | 4.2.1.1 | peg.210 | -
mnxr151872c3 | nitrite + 6 Cytochrome c2+ ⇌ NH4(+) + 6 Cytochrome c3+ + 2 H2O | cytoplasm | 1.7.2.2 | peg.1281 | -
mnxr95786c3 | urea-1-carboxylate + 3 H(+) + H2O → 2 CO2 + 2 NH4(+) | cytoplasm | 3.5.1.54 | peg.1451 and peg.1452 | -

Genes: peg.7, peg.9, peg.210, peg.1281, peg.1451, peg.1452

Subsystem: Nitrogen metabolism